Pathway: Phenylalanine metabolism - Aminobacter sp. Y103A
KEGG pathway amis00360
Organism: Aminobacter sp. Y103A (Prokaryotes > Bacteria > Alphaproteobacteria > Aminobacter)
Genes are placed on KEGG's reference pathway by orthology. The organism may not use every step.
Class: Metabolism > Amino acid metabolism

Reactions
- trans-Cinnamate => cis-3-(3-Carboxyethenyl)-3,5-cyclohexadiene-1,2-diol. trans-Cinnamate + Oxygen + NADH + H+ <=> cis-3-(3-Carboxyethenyl)-3,5-cyclohexadiene-1,2-diol + NAD+ (R06783, EC 1.14.12.19). Catalysed by 3-phenylpropionate/trans-cinnamate dioxygenase ferredoxin reductase component: Amn_08520, Amn_03040, Amn_41980; 3-phenylpropionate/trans-cinnamate dioxygenase ferredoxin component: Amn_41970.
- trans-3-Hydroxycinnamate => trans-2,3-Dihydroxycinnamate. trans-3-Hydroxycinnamate + Oxygen + NADH + H+ <=> trans-2,3-Dihydroxycinnamate + H2O + NAD+ (R06787, EC 1.14.13.127). Catalysed by 3-(3-hydroxy-phenyl)propionate hydroxylase: Amn_pb00630.
- 5-Carboxy-2-pentenoyl-CoA => (3S)-3-Hydroxyadipyl-CoA. 5-Carboxy-2-pentenoyl-CoA + H2O <=> (3S)-3-Hydroxyadipyl-CoA (R06942, EC 4.2.1.17). Catalysed by enoyl-CoA hydratase: Amn_07290.
- (3S)-3-Hydroxyadipyl-CoA => 3-Oxoadipyl-CoA. (3S)-3-Hydroxyadipyl-CoA + NAD+ <=> 3-Oxoadipyl-CoA + NADH + H+ (R06941, EC 1.1.1.157). Catalysed by 3-hydroxybutyryl-CoA dehydrogenase: Amn_45990, Amn_pb02480, Amn_pb02520.
- 3-(3-Hydroxyphenyl)propanoic acid => 3-(2,3-Dihydroxyphenyl)propanoate. 3-(3-Hydroxyphenyl)propanoic acid + Oxygen + NADH + H+ <=> 3-(2,3-Dihydroxyphenyl)propanoate + H2O + NAD+ (R06786, EC 1.14.13.127). Catalysed by 3-(3-hydroxy-phenyl)propionate hydroxylase: Amn_pb00630.
- Phenylpropanoate => cis-3-(Carboxy-ethyl)-3,5-cyclo-hexadiene-1,2-diol. Phenylpropanoate + Oxygen + NADH + H+ <=> cis-3-(Carboxy-ethyl)-3,5-cyclo-hexadiene-1,2-diol + NAD+ (R06782, EC 1.14.12.19). Catalysed by 3-phenylpropionate/trans-cinnamate dioxygenase ferredoxin reductase component: Amn_08520, Amn_03040, Amn_41980; 3-phenylpropionate/trans-cinnamate dioxygenase ferredoxin component: Amn_41970.
- Phenylpyruvate <=> L-Phenylalanine. L-Phenylalanine + 2-Oxoglutarate <=> Phenylpyruvate + L-Glutamate (R00694, EC 2.6.1.1, 2.6.1.9). Catalysed by aspartate aminotransferase: Amn_01590, Amn_10690, Amn_39000, Amn_42800; aspartate aminotransferase: Amn_pa01570; histidinol-phosphate aminotransferase: Amn_18040, Amn_09900, Amn_46250, Amn_pa02810.
- D-Phenylalanine => Phenylpyruvate. D-Phenylalanine + H2O + Quinone <=> Phenylpyruvate + Ammonia + Hydroquinone (R01374, EC 1.4.5.1). Catalysed by D-amino-acid dehydrogenase: Amn_02180, Amn_09460, Amn_50300, Amn_pa01260.
- Phenylpyruvate => 2-Hydroxyphenylacetate. Phenylpyruvate + Oxygen <=> 2-Hydroxyphenylacetate + CO2 (R01372, EC 1.13.11.27). Catalysed by 4-hydroxyphenylpyruvate dioxygenase: Amn_pa03180.
- Phenylacetaldehyde <=> Phenylacetic acid. Phenylacetaldehyde + NAD+ + H2O <=> Phenylacetic acid + NADH + H+ (R02536, EC 1.2.1.39). Catalysed by phenylacetaldehyde dehydrogenase: Amn_37870.
- D-Phenylalanine <=> Phenylpyruvate. D-Phenylalanine + 2-Oxoglutarate <=> Phenylpyruvate + D-Glutamate (R01582, EC 2.6.1.21). Catalysed by D-alanine transaminase: Amn_26780, Amn_50500.
- 2-Phenylacetamide => Phenylacetic acid. 2-Phenylacetamide + H2O <=> Phenylacetic acid + Ammonia (R02540, EC 3.5.1.4). Catalysed by amidase: Amn_04080, Amn_42700, Amn_05820.
- L-Phenylalanine => 2-Phenylacetamide. L-Phenylalanine + Oxygen <=> 2-Phenylacetamide + CO2 (R00698, EC 1.11.1.21). Catalysed by catalase-peroxidase: Amn_14700.
- L-Phenylalanine => Phenethylamine. L-Phenylalanine <=> Phenethylamine + CO2 (R00699, EC 4.1.1.28). Catalysed by aromatic-L-amino-acid/L-tryptophan decarboxylase: Amn_27340.
- Phenethylamine <=> Phenylacetaldehyde. Phenethylamine + Oxygen + H2O <=> Phenylacetaldehyde + Ammonia + Hydrogen peroxide (R02613, EC 1.4.3.4). Catalysed by monoamine oxidase: Amn_33700, Amn_53930.
- L-Phenylalanine => L-Tyrosine. Tetrahydrobiopterin + L-Phenylalanine + Oxygen <=> Dihydrobiopterin + L-Tyrosine + H2O (R01795, EC 1.14.16.1). Catalysed by phenylalanine-4-hydroxylase: Amn_07940.
